# One carbon pool by folate - Dehalobacter sp. TBBPA1
KEGG pathway deht00670
Organism: Dehalobacter sp. TBBPA1 (Prokaryotes > Bacteria > Clostridia > Dehalobacter)
Genes are placed on KEGG's reference pathway by orthology. The organism may not use every step.
Only part of this genome's gene assignments is listed here.
Class: Metabolism > Metabolism of cofactors and vitamins

Reactions:
L-Methionine => S-Adenosyl-L-methionine. Orthophosphate + Diphosphate + S-Adenosyl-L-methionine <=> ATP + L-Methionine + H2O (R00177, EC 2.5.1.6). Catalysed by S-adenosylmethionine synthetase: metK (AB3489_04090).
